One subsystem of AGORA2 Acinetobacter radioresistens NIPH 2130, a genome-scale metabolic model of Acinetobacter radioresistens NIPH 2130, version 2.01: 162 reactions and 107 genes.

1. Demand for ATP, Cytosolic
   ATP + H2O -> ADP + H+ + phosphate  (cytosol)

2. DNA replication
   -> DNA replication  (cytosol)
   Genes: g.31202.CDS.1977 and g.31202.CDS.187 and (g.31202.CDS.2754 or g.31202.CDS.1082) and unknown gene and g.31202.CDS.2080 and g.31202.CDS.2764 and unknown gene and g.31202.CDS.1478 and g.31202.CDS.1272 and g.31202.CDS.1694 and g.31202.CDS.1202 and g.31202.CDS.1080 and g.31202.CDS.2598 and unknown genes and g.31202.CDS.2071 and (g.31202.CDS.2669 or g.31202.CDS.949) and g.31202.CDS.1088 and (g.31202.CDS.457 or g.31202.CDS.1308) and g.31202.CDS.1581 and g.31202.CDS.1541 and unknown genes

3. Protein biosynthesis
   -> Protein biosynthesis  (cytosol)
   Genes: g.31202.CDS.1178 and g.31202.CDS.1011 and g.31202.CDS.2125 and g.31202.CDS.455 and g.31202.CDS.498 and g.31202.CDS.2390 and g.31202.CDS.2596 and g.31202.CDS.1625 and g.31202.CDS.449 and g.31202.CDS.2652 and g.31202.CDS.1455 and g.31202.CDS.1660 and g.31202.CDS.2255 and g.31202.CDS.2672 and g.31202.CDS.1248 and g.31202.CDS.1244 and unknown gene and g.31202.CDS.347 and g.31202.CDS.663 and g.31202.CDS.1419 and g.31202.CDS.1849 and g.31202.CDS.1294 and g.31202.CDS.1480 and g.31202.CDS.2817 and g.31202.CDS.2756 and g.31202.CDS.1498 and g.31202.CDS.1177 and g.31202.CDS.1922 and g.31202.CDS.2182 and g.31202.CDS.275 and g.31202.CDS.1887 and g.31202.CDS.2565 and g.31202.CDS.2741 and g.31202.CDS.1185 and g.31202.CDS.1929 and g.31202.CDS.989 and g.31202.CDS.2062 and g.31202.CDS.2474 and g.31202.CDS.299 and g.31202.CDS.2785 and g.31202.CDS.2328 and g.31202.CDS.2716 and g.31202.CDS.2514 and g.31202.CDS.383 and g.31202.CDS.1269 and (g.31202.CDS.951 or g.31202.CDS.725) and g.31202.CDS.1587 and g.31202.CDS.1757 and g.31202.CDS.2676 and g.31202.CDS.999 and g.31202.CDS.2732 and g.31202.CDS.1888 and g.31202.CDS.2401 and g.31202.CDS.2263 and g.31202.CDS.1761 and g.31202.CDS.1387 and g.31202.CDS.2380 and g.31202.CDS.2394 and g.31202.CDS.232 and g.31202.CDS.444 and g.31202.CDS.2141 and g.31202.CDS.2160 and g.31202.CDS.1821 and g.31202.CDS.2170 and g.31202.CDS.1142 and g.31202.CDS.1893 and g.31202.CDS.221 and g.31202.CDS.2267 and g.31202.CDS.1780 and g.31202.CDS.1450 and g.31202.CDS.2061 and g.31202.CDS.969 and g.31202.CDS.1971 and g.31202.CDS.959 and g.31202.CDS.2611 and g.31202.CDS.2671 and g.31202.CDS.2531

4. RNA transcription
   -> RNA transcription  (cytosol)
   Genes: g.31202.CDS.2211 and g.31202.CDS.2450 and g.31202.CDS.788 and g.31202.CDS.1364 and g.31202.CDS.1118 and unknown gene and g.31202.CDS.2851 and unknown gene and g.31202.CDS.1630 and g.31202.CDS.1534 and g.31202.CDS.943 and g.31202.CDS.640 and unknown gene

Boundary reactions, cytosol, leaves the system: 4-Hydroxy-benzyl alcohol; 5-Methylthio-D-ribose; S-Adenosyl-4-methylthio-2-oxobutanoate; Sodium; Biotin; 5-Deoxyadenosine; L-homocysteine; KDO(2)-lipid IV(A) with laurate; [ThiS protein].

Boundary reactions, cytosol, both ways: 4,5-dihydroxy-2,3-pentanedione; Produced biomass; Sulfur; Thiocarboxy-[ThiS protein].

Boundary reactions, extracellular space, both ways: meso-2,6-Diaminoheptanedioate; 2-Demethylmenaquinone 8; 2-Hydroxyphenylacetate; L-dopa; 3-methyl-2-oxopentanoate; 4-Aminobutanoate; 4-Aminobenzoate; 5-hydroxy-L-tryptophan; 7-Aminoclonazepam; 7-Dehydrochenodeoxycholate; 3alpha,12alpha-Dihydroxy-7-oxo-5beta-cholanate; chenodeoxycholate; Malonate; L-cysteate(1-); Acetate; Acetoacetate; N-acetyl-D-glucosamine; D-alanine; L-alanine; L-alanyl-L-aspartate; L-alanyl-L-glutamine; L-alanyl-L-glutamate; L-alanylglycine; L-alanyl-L-histidine; L-alanyl-L-leucine; L-alanyl-L-threonine; 7-Amino Nitrozepam; Arbutin; L-arginine; L-asparagine; L-aspartate; Butyrate; butanesulfonate; calcium(2+); Cadmium; L-cysteinylglycine; Chloramphenicol; Choline; Cholate; Chloride; Carbon dioxide; Co2+; cytosine; Cu2+; Clonazepam; laurate; 2,3-dihydroxicinnamic acid; 3-(2,3-Dihydroxyphenyl)propanoate; Dopamine; ethanesulfonate; Fe2+; Fe3+; Ferrichrome; D-Fructose; Fumarate; galactitol; D-Glucosamine; D-glucose; L-glutamine; L-glutamate; Glycine; Glycyl-L-asparagine; Glycyl-L-aspartate; Gly-Cys; Glycyl-L-glutamine; Glycyl-L-glutamate; Glycylleucine; Glycyl-L-methionine; Glycylphenylalanine; Glycylproline; Glycyl-L-tyrosine; Guanine; proton; Water; Hexadecanoate (n-C16:0); hexanesulfonate; Hg2+; L-histidine; Hypoxanthine; L-isoleucine; Isethionic acid; potassium; D-lactate; L-lactate; L-leucine; L-lysine; L-malate; Maltose; D-Mannose; methanol; D-Methionine; L-methionine; L-methionyl-L-alanine; L-Methionine Sulfoxide; magnesium; Mn2+; D-Mannitol; 3-(n-Morpholino)Propanesulfonic Acid; Menaquinone 8; methanesulfonate; Sodium; Nicotinate; Nitrosochloramphenicol; Ammonium; Nitrite; Nitrate; Nitrazepam, Benzalin, Neozepam; O2; octadecanoate (n-C18:0); oxalate(2-); Lead; L-phenylalanine; Protoheme; hydrogenphosphate; Pimelate; (R)-Pantothenate; Propionate; Diphosphate; L-proline; Pyridoxamine; Pyridoxal; Pyridoxine; Ubiquinone-8; Salicin; D-glucitol; D-serine; L-serine; Siroheme; sulfate; Spermidine; Serotonin; Succinate; Sucrose; sulfoacetate; Taurine; Trehalose; L-tryptophan; Tryptamine; thiosulfate(2-); tetradecanoate (n-C14:0); L-tyrosine; uracil; L-valine; Xanthine; Zinc.

Genes: g.31202.CDS.1977, g.31202.CDS.187, g.31202.CDS.2754, g.31202.CDS.1082, g.31202.CDS.2080, g.31202.CDS.2764, g.31202.CDS.1478, g.31202.CDS.1272, g.31202.CDS.1694, g.31202.CDS.1202, g.31202.CDS.1080, g.31202.CDS.2598, g.31202.CDS.2071, g.31202.CDS.2669, g.31202.CDS.949, g.31202.CDS.1088, g.31202.CDS.457, g.31202.CDS.1308, g.31202.CDS.1581, g.31202.CDS.1541, g.31202.CDS.1178, g.31202.CDS.1011, g.31202.CDS.2125, g.31202.CDS.455, g.31202.CDS.498, g.31202.CDS.2390, g.31202.CDS.2596, g.31202.CDS.1625, g.31202.CDS.449, g.31202.CDS.2652, g.31202.CDS.1455, g.31202.CDS.1660, g.31202.CDS.2255, g.31202.CDS.2672, g.31202.CDS.1248, g.31202.CDS.1244, g.31202.CDS.347, g.31202.CDS.663, g.31202.CDS.1419, g.31202.CDS.1849, g.31202.CDS.1294, g.31202.CDS.1480, g.31202.CDS.2817, g.31202.CDS.2756, g.31202.CDS.1498, g.31202.CDS.1177, g.31202.CDS.1922, g.31202.CDS.2182, g.31202.CDS.275, g.31202.CDS.1887, g.31202.CDS.2565, g.31202.CDS.2741, g.31202.CDS.1185, g.31202.CDS.1929, g.31202.CDS.989, g.31202.CDS.2062, g.31202.CDS.2474, g.31202.CDS.299, g.31202.CDS.2785, g.31202.CDS.2328, g.31202.CDS.2716, g.31202.CDS.2514, g.31202.CDS.383, g.31202.CDS.1269, g.31202.CDS.951, g.31202.CDS.725, g.31202.CDS.1587, g.31202.CDS.1757, g.31202.CDS.2676, g.31202.CDS.999, g.31202.CDS.2732, g.31202.CDS.1888, g.31202.CDS.2401, g.31202.CDS.2263, g.31202.CDS.1761, g.31202.CDS.1387, g.31202.CDS.2380, g.31202.CDS.2394, g.31202.CDS.232, g.31202.CDS.444, g.31202.CDS.2141, g.31202.CDS.2160, g.31202.CDS.1821, g.31202.CDS.2170, g.31202.CDS.1142, g.31202.CDS.1893, g.31202.CDS.221, g.31202.CDS.2267, g.31202.CDS.1780, g.31202.CDS.1450, g.31202.CDS.2061, g.31202.CDS.969, g.31202.CDS.1971, g.31202.CDS.959, g.31202.CDS.2611, g.31202.CDS.2671, g.31202.CDS.2531, g.31202.CDS.2211, g.31202.CDS.2450, g.31202.CDS.788, g.31202.CDS.1364, g.31202.CDS.1118, g.31202.CDS.2851, g.31202.CDS.1630, g.31202.CDS.1534, g.31202.CDS.943, g.31202.CDS.640

Subsystem: Exchange/demand reaction